AGORA2 Streptococcus pneumoniae GA16121: Thiamine metabolism
Organism: Streptococcus pneumoniae GA16121
9 reactions and 12 genes.

- Adenylyl-[ThiS protein] + S-sulfanylcysteine-[IscS protein] + NADPH <-> AMP + HS-[IscS protein] + NADP+ + Thiocarboxy-[ThiS protein] in the cytosol. tRNA uracil 4-sulfurtransferase, encoded by 760779.3.859_15.peg.
- ATP + L-cysteine + 1-deoxy-D-xylulose 5-phosphate + L-tyrosine -> 4-Hydroxy-benzyl alcohol + 4-Methyl-5-(2-phosphoethyl)-thiazole + L-alanine + AMP + CO2 + H2O + H+ + Diphosphate in the cytosol. thiazole phosphate synthesis, encoded by unknown genes and SPAR38_RS08540 and unknown genes. MetaNetX MNXR69971.
- 2-Methyl-4-amino-5-hydroxymethylpyrimidine diphosphate + 4-Methyl-5-(2-phosphoethyl)-thiazole + H+ -> Diphosphate + Thiamin monophosphate in the cytosol. thiamine-phosphate diphosphorylase (EC 2.5.1.3), encoded by SPAR38_RS06865 or SPAR38_RS06900. MetaNetX MNXR55960.
- 2-Methyl-4-amino-5-hydroxymethylpyrimidine diphosphate + 4-Methyl-5-[2-(phosphonooxy)ethyl]-1,3-thiazole-2-carboxylate + 2 H+ <-> CO2 + Diphosphate + Thiamin monophosphate in the cytosol. Thiamine-phosphate diphosphorylase, encoded by 760779.3.695_5.peg or 760779.3.702_5.peg.
- ATP + Thiamin -> AMP + H+ + Thiamine diphosphate in the cytosol. Thiamin Pyrophosphokinase (Ec 2.7.6.2), encoded by SPAR38_RS13075. KEGG R00619; MetaNetX MNXR104886.
- H2O + Thiamin -> 4-Amino-5-hydroxymethyl-2-methylpyrimidine + 4-Methyl-5-(2-hydroxyethyl)-thiazole + H+ in the cytosol. thiaminase (EC 3.5.99.2), encoded by SPAR38_RS06885. MetaNetX MNXR5106.
- 4-Amino-5-hydroxymethyl-2-methylpyrimidine + ATP -> 4-Amino-2-methyl-5-phosphomethylpyrimidine + ADP + H+ in the cytosol. hydroxymethylpyrimidine kinase (ATP) (EC 2.7.1.49), encoded by SPAR38_RS06905. MetaNetX MNXR2985.
- 4-Amino-2-methyl-5-phosphomethylpyrimidine + ATP -> 2-Methyl-4-amino-5-hydroxymethylpyrimidine diphosphate + ADP in the cytosol. phosphomethylpyrimidine kinase (EC 2.7.4.7), encoded by 760779.3.703_18.peg. MetaNetX MNXR69768.
- 4-Methyl-5-(2-hydroxyethyl)-thiazole + ATP -> 4-Methyl-5-(2-phosphoethyl)-thiazole + ADP + H+ in the cytosol. hydroxyethylthiazole kinase (EC 2.7.1.50), encoded by SPAR38_RS06860 or SPAR38_RS06895. MetaNetX MNXR2946.